2-acylglycerol O-acyltransferase 3 (gene MOGAT3, UniProt Q86VF5, HMDBP07284, locus 7q22.1); also called Acyl-CoA:monoacylglycerol acyltransferase 3, Diacylglycerol O-acyltransferase candidate 7, Diacylglycerol acyltransferase 2-like protein 7, MGAT3, Monoacylglycerol O-acyltransferase 3, hDC7 (part 14 of 29)

Organism: Homo sapiens

Associated metabolites:
TG(16:1(9Z)/18:4(6Z,9Z,12Z,15Z)/22:5(4Z,7Z,10Z,13Z,16Z)); TG(16:1(9Z)/18:4(6Z,9Z,12Z,15Z)/18:3(9Z,12Z,15Z)); TG(16:1(9Z)/18:4(6Z,9Z,12Z,15Z)/18:4(6Z,9Z,12Z,15Z)); TG(16:1(9Z)/18:4(6Z,9Z,12Z,15Z)/20:4(8Z,11Z,14Z,17Z)); TG(16:1(9Z)/18:4(6Z,9Z,12Z,15Z)/20:5(5Z,8Z,11Z,14Z,17Z)); TG(16:1(9Z)/18:4(6Z,9Z,12Z,15Z)/22:5(7Z,10Z,13Z,16Z,19Z)); TG(16:1(9Z)/18:4(6Z,9Z,12Z,15Z)/22:6(4Z,7Z,10Z,13Z,16Z,19Z)); TG(16:1(9Z)/18:4(6Z,9Z,12Z,15Z)/O-18:0); TG(16:1(9Z)/20:4(8Z,11Z,14Z,17Z)/16:1(9Z)); TG(16:1(9Z)/20:4(8Z,11Z,14Z,17Z)/18:1(11Z)); TG(16:1(9Z)/20:4(8Z,11Z,14Z,17Z)/18:1(9Z)); TG(16:1(9Z)/20:4(8Z,11Z,14Z,17Z)/20:1(11Z)); TG(16:1(9Z)/20:4(8Z,11Z,14Z,17Z)/20:3(5Z,8Z,11Z)); TG(16:1(9Z)/20:4(8Z,11Z,14Z,17Z)/22:1(13Z)); TG(16:1(9Z)/20:4(8Z,11Z,14Z,17Z)/24:1(15Z)); TG(16:1(9Z)/20:4(8Z,11Z,14Z,17Z)/18:2(9Z,12Z)); TG(16:1(9Z)/20:4(8Z,11Z,14Z,17Z)/18:3(6Z,9Z,12Z)); TG(16:1(9Z)/20:4(8Z,11Z,14Z,17Z)/20:2n6); TG(16:1(9Z)/20:4(8Z,11Z,14Z,17Z)/20:3n6); TG(16:1(9Z)/20:4(8Z,11Z,14Z,17Z)/20:4(5Z,8Z,11Z,14Z)); TG(16:1(9Z)/20:4(8Z,11Z,14Z,17Z)/22:2(13Z,16Z)); TG(16:1(9Z)/20:4(8Z,11Z,14Z,17Z)/22:4(7Z,10Z,13Z,16Z)); TG(16:1(9Z)/20:4(8Z,11Z,14Z,17Z)/22:5(4Z,7Z,10Z,13Z,16Z)); TG(16:1(9Z)/20:4(8Z,11Z,14Z,17Z)/18:3(9Z,12Z,15Z)); TG(16:1(9Z)/20:4(8Z,11Z,14Z,17Z)/18:4(6Z,9Z,12Z,15Z)); TG(16:1(9Z)/20:4(8Z,11Z,14Z,17Z)/20:4(8Z,11Z,14Z,17Z)); TG(16:1(9Z)/20:4(8Z,11Z,14Z,17Z)/20:5(5Z,8Z,11Z,14Z,17Z)); TG(16:1(9Z)/20:4(8Z,11Z,14Z,17Z)/22:5(7Z,10Z,13Z,16Z,19Z)); TG(16:1(9Z)/20:4(8Z,11Z,14Z,17Z)/22:6(4Z,7Z,10Z,13Z,16Z,19Z)); TG(16:1(9Z)/20:4(8Z,11Z,14Z,17Z)/O-18:0); TG(16:1(9Z)/20:5(5Z,8Z,11Z,14Z,17Z)/16:1(9Z)); TG(16:1(9Z)/20:5(5Z,8Z,11Z,14Z,17Z)/18:1(11Z)); TG(16:1(9Z)/20:5(5Z,8Z,11Z,14Z,17Z)/18:1(9Z)); TG(16:1(9Z)/20:5(5Z,8Z,11Z,14Z,17Z)/20:1(11Z)); TG(16:1(9Z)/20:5(5Z,8Z,11Z,14Z,17Z)/20:3(5Z,8Z,11Z)); TG(16:1(9Z)/20:5(5Z,8Z,11Z,14Z,17Z)/22:1(13Z)); TG(16:1(9Z)/20:5(5Z,8Z,11Z,14Z,17Z)/24:1(15Z)); TG(16:1(9Z)/20:5(5Z,8Z,11Z,14Z,17Z)/18:2(9Z,12Z)); TG(16:1(9Z)/20:5(5Z,8Z,11Z,14Z,17Z)/18:3(6Z,9Z,12Z)); TG(16:1(9Z)/20:5(5Z,8Z,11Z,14Z,17Z)/20:2n6); TG(16:1(9Z)/20:5(5Z,8Z,11Z,14Z,17Z)/20:3n6); TG(16:1(9Z)/20:5(5Z,8Z,11Z,14Z,17Z)/20:4(5Z,8Z,11Z,14Z)); TG(16:1(9Z)/20:5(5Z,8Z,11Z,14Z,17Z)/22:2(13Z,16Z)); TG(16:1(9Z)/20:5(5Z,8Z,11Z,14Z,17Z)/22:4(7Z,10Z,13Z,16Z)); TG(16:1(9Z)/20:5(5Z,8Z,11Z,14Z,17Z)/22:5(4Z,7Z,10Z,13Z,16Z)); TG(16:1(9Z)/20:5(5Z,8Z,11Z,14Z,17Z)/18:3(9Z,12Z,15Z)); TG(16:1(9Z)/20:5(5Z,8Z,11Z,14Z,17Z)/18:4(6Z,9Z,12Z,15Z)); TG(16:1(9Z)/20:5(5Z,8Z,11Z,14Z,17Z)/20:4(8Z,11Z,14Z,17Z)); TG(16:1(9Z)/20:5(5Z,8Z,11Z,14Z,17Z)/20:5(5Z,8Z,11Z,14Z,17Z)); TG(16:1(9Z)/20:5(5Z,8Z,11Z,14Z,17Z)/22:5(7Z,10Z,13Z,16Z,19Z)); TG(16:1(9Z)/20:5(5Z,8Z,11Z,14Z,17Z)/22:6(4Z,7Z,10Z,13Z,16Z,19Z)); TG(16:1(9Z)/20:5(5Z,8Z,11Z,14Z,17Z)/O-18:0); TG(16:1(9Z)/22:5(7Z,10Z,13Z,16Z,19Z)/16:1(9Z)); TG(16:1(9Z)/22:5(7Z,10Z,13Z,16Z,19Z)/18:1(11Z)); TG(16:1(9Z)/22:5(7Z,10Z,13Z,16Z,19Z)/18:1(9Z)); TG(16:1(9Z)/22:5(7Z,10Z,13Z,16Z,19Z)/20:1(11Z)); TG(16:1(9Z)/22:5(7Z,10Z,13Z,16Z,19Z)/20:3(5Z,8Z,11Z)); TG(16:1(9Z)/22:5(7Z,10Z,13Z,16Z,19Z)/22:1(13Z)); TG(16:1(9Z)/22:5(7Z,10Z,13Z,16Z,19Z)/24:1(15Z)); TG(16:1(9Z)/22:5(7Z,10Z,13Z,16Z,19Z)/18:2(9Z,12Z)); TG(16:1(9Z)/22:5(7Z,10Z,13Z,16Z,19Z)/18:3(6Z,9Z,12Z)); TG(16:1(9Z)/22:5(7Z,10Z,13Z,16Z,19Z)/20:2n6); TG(16:1(9Z)/22:5(7Z,10Z,13Z,16Z,19Z)/20:3n6); TG(16:1(9Z)/22:5(7Z,10Z,13Z,16Z,19Z)/20:4(5Z,8Z,11Z,14Z)); TG(16:1(9Z)/22:5(7Z,10Z,13Z,16Z,19Z)/22:2(13Z,16Z)); TG(16:1(9Z)/22:5(7Z,10Z,13Z,16Z,19Z)/22:4(7Z,10Z,13Z,16Z)); TG(16:1(9Z)/22:5(7Z,10Z,13Z,16Z,19Z)/22:5(4Z,7Z,10Z,13Z,16Z)); TG(16:1(9Z)/22:5(7Z,10Z,13Z,16Z,19Z)/18:3(9Z,12Z,15Z)); TG(16:1(9Z)/22:5(7Z,10Z,13Z,16Z,19Z)/18:4(6Z,9Z,12Z,15Z)); TG(16:1(9Z)/22:5(7Z,10Z,13Z,16Z,19Z)/20:4(8Z,11Z,14Z,17Z)); TG(16:1(9Z)/22:5(7Z,10Z,13Z,16Z,19Z)/20:5(5Z,8Z,11Z,14Z,17Z)); TG(16:1(9Z)/22:5(7Z,10Z,13Z,16Z,19Z)/22:5(7Z,10Z,13Z,16Z,19Z)); TG(16:1(9Z)/22:5(7Z,10Z,13Z,16Z,19Z)/22:6(4Z,7Z,10Z,13Z,16Z,19Z)); TG(16:1(9Z)/22:5(7Z,10Z,13Z,16Z,19Z)/O-18:0); TG(16:1(9Z)/22:6(4Z,7Z,10Z,13Z,16Z,19Z)/16:1(9Z)); TG(16:1(9Z)/22:6(4Z,7Z,10Z,13Z,16Z,19Z)/18:1(11Z)); TG(16:1(9Z)/22:6(4Z,7Z,10Z,13Z,16Z,19Z)/18:1(9Z)); TG(16:1(9Z)/22:6(4Z,7Z,10Z,13Z,16Z,19Z)/20:1(11Z)); TG(16:1(9Z)/22:6(4Z,7Z,10Z,13Z,16Z,19Z)/20:3(5Z,8Z,11Z)); TG(16:1(9Z)/22:6(4Z,7Z,10Z,13Z,16Z,19Z)/22:1(13Z)); TG(16:1(9Z)/22:6(4Z,7Z,10Z,13Z,16Z,19Z)/24:1(15Z)); TG(16:1(9Z)/22:6(4Z,7Z,10Z,13Z,16Z,19Z)/18:2(9Z,12Z)); TG(16:1(9Z)/22:6(4Z,7Z,10Z,13Z,16Z,19Z)/18:3(6Z,9Z,12Z)); TG(16:1(9Z)/22:6(4Z,7Z,10Z,13Z,16Z,19Z)/20:2n6); TG(16:1(9Z)/22:6(4Z,7Z,10Z,13Z,16Z,19Z)/20:3n6); TG(16:1(9Z)/22:6(4Z,7Z,10Z,13Z,16Z,19Z)/20:4(5Z,8Z,11Z,14Z)); TG(16:1(9Z)/22:6(4Z,7Z,10Z,13Z,16Z,19Z)/22:2(13Z,16Z)); TG(16:1(9Z)/22:6(4Z,7Z,10Z,13Z,16Z,19Z)/22:4(7Z,10Z,13Z,16Z)); TG(16:1(9Z)/22:6(4Z,7Z,10Z,13Z,16Z,19Z)/22:5(4Z,7Z,10Z,13Z,16Z)); TG(16:1(9Z)/22:6(4Z,7Z,10Z,13Z,16Z,19Z)/18:3(9Z,12Z,15Z)); TG(16:1(9Z)/22:6(4Z,7Z,10Z,13Z,16Z,19Z)/18:4(6Z,9Z,12Z,15Z)); TG(16:1(9Z)/22:6(4Z,7Z,10Z,13Z,16Z,19Z)/20:4(8Z,11Z,14Z,17Z)); TG(16:1(9Z)/22:6(4Z,7Z,10Z,13Z,16Z,19Z)/20:5(5Z,8Z,11Z,14Z,17Z)); TG(16:1(9Z)/22:6(4Z,7Z,10Z,13Z,16Z,19Z)/22:5(7Z,10Z,13Z,16Z,19Z)); TG(16:1(9Z)/22:6(4Z,7Z,10Z,13Z,16Z,19Z)/22:6(4Z,7Z,10Z,13Z,16Z,19Z)); TG(16:1(9Z)/22:6(4Z,7Z,10Z,13Z,16Z,19Z)/O-18:0); TG(16:1(9Z)/O-18:0/16:1(9Z)); TG(16:1(9Z)/O-18:0/18:1(11Z)); TG(16:1(9Z)/O-18:0/18:1(9Z)); TG(16:1(9Z)/O-18:0/20:1(11Z)); TG(16:1(9Z)/O-18:0/20:3(5Z,8Z,11Z)); TG(16:1(9Z)/O-18:0/22:1(13Z)); TG(16:1(9Z)/O-18:0/24:1(15Z)); TG(16:1(9Z)/O-18:0/18:2(9Z,12Z)); TG(16:1(9Z)/O-18:0/18:3(6Z,9Z,12Z)); TG(16:1(9Z)/O-18:0/20:2n6); TG(16:1(9Z)/O-18:0/20:3n6); TG(16:1(9Z)/O-18:0/20:4(5Z,8Z,11Z,14Z)); TG(16:1(9Z)/O-18:0/22:2(13Z,16Z)); TG(16:1(9Z)/O-18:0/22:4(7Z,10Z,13Z,16Z)); TG(16:1(9Z)/O-18:0/22:5(4Z,7Z,10Z,13Z,16Z)); TG(16:1(9Z)/O-18:0/18:3(9Z,12Z,15Z)); TG(16:1(9Z)/O-18:0/18:4(6Z,9Z,12Z,15Z)); TG(16:1(9Z)/O-18:0/20:4(8Z,11Z,14Z,17Z)); TG(16:1(9Z)/O-18:0/20:5(5Z,8Z,11Z,14Z,17Z)); TG(16:1(9Z)/O-18:0/22:5(7Z,10Z,13Z,16Z,19Z)); TG(16:1(9Z)/O-18:0/22:6(4Z,7Z,10Z,13Z,16Z,19Z)); TG(18:1(11Z)/14:0/20:1(11Z)); TG(18:1(11Z)/14:0/20:3(5Z,8Z,11Z)); TG(18:1(11Z)/14:0/22:1(13Z)); TG(18:1(11Z)/14:0/24:1(15Z)); TG(18:1(11Z)/14:0/18:3(6Z,9Z,12Z)); TG(18:1(11Z)/14:0/20:2n6); TG(18:1(11Z)/14:0/20:3n6); TG(18:1(11Z)/14:0/20:4(5Z,8Z,11Z,14Z)); TG(18:1(11Z)/14:0/22:2(13Z,16Z)); TG(18:1(11Z)/14:0/22:4(7Z,10Z,13Z,16Z)); TG(18:1(11Z)/14:0/22:5(4Z,7Z,10Z,13Z,16Z)); TG(18:1(11Z)/14:0/18:3(9Z,12Z,15Z)); TG(18:1(11Z)/14:0/18:4(6Z,9Z,12Z,15Z)); TG(18:1(11Z)/14:0/20:4(8Z,11Z,14Z,17Z)); TG(18:1(11Z)/14:0/20:5(5Z,8Z,11Z,14Z,17Z)); TG(18:1(11Z)/14:0/22:5(7Z,10Z,13Z,16Z,19Z)); TG(18:1(11Z)/14:0/22:6(4Z,7Z,10Z,13Z,16Z,19Z)); TG(18:1(11Z)/14:0/O-18:0); TG(18:1(11Z)/15:0/18:1(11Z)); TG(18:1(11Z)/15:0/18:1(9Z)); TG(18:1(11Z)/15:0/20:1(11Z)); TG(18:1(11Z)/15:0/20:3(5Z,8Z,11Z)); TG(18:1(11Z)/15:0/22:1(13Z)); TG(18:1(11Z)/15:0/24:1(15Z)); TG(18:1(11Z)/15:0/18:2(9Z,12Z)); TG(18:1(11Z)/15:0/18:3(6Z,9Z,12Z)); TG(18:1(11Z)/15:0/20:2n6); TG(18:1(11Z)/15:0/20:3n6); TG(18:1(11Z)/15:0/20:4(5Z,8Z,11Z,14Z)); TG(18:1(11Z)/15:0/22:2(13Z,16Z)); TG(18:1(11Z)/15:0/22:4(7Z,10Z,13Z,16Z)); TG(18:1(11Z)/15:0/22:5(4Z,7Z,10Z,13Z,16Z)); TG(18:1(11Z)/15:0/18:3(9Z,12Z,15Z)); TG(18:1(11Z)/15:0/18:4(6Z,9Z,12Z,15Z)); TG(18:1(11Z)/15:0/20:4(8Z,11Z,14Z,17Z)); TG(18:1(11Z)/15:0/20:5(5Z,8Z,11Z,14Z,17Z)); TG(18:1(11Z)/15:0/22:5(7Z,10Z,13Z,16Z,19Z)); TG(18:1(11Z)/15:0/22:6(4Z,7Z,10Z,13Z,16Z,19Z)); TG(18:1(11Z)/15:0/O-18:0); TG(18:1(11Z)/16:0/20:1(11Z)); TG(18:1(11Z)/16:0/20:3(5Z,8Z,11Z)); TG(18:1(11Z)/16:0/22:1(13Z)); TG(18:1(11Z)/16:0/24:1(15Z)); TG(18:1(11Z)/16:0/18:3(6Z,9Z,12Z)); TG(18:1(11Z)/16:0/20:2n6); TG(18:1(11Z)/16:0/20:3n6); TG(18:1(11Z)/16:0/22:2(13Z,16Z)); TG(18:1(11Z)/16:0/22:4(7Z,10Z,13Z,16Z)); TG(18:1(11Z)/16:0/22:5(4Z,7Z,10Z,13Z,16Z)); TG(18:1(11Z)/16:0/18:4(6Z,9Z,12Z,15Z)); TG(18:1(11Z)/16:0/20:4(8Z,11Z,14Z,17Z)); TG(18:1(11Z)/16:0/20:5(5Z,8Z,11Z,14Z,17Z)); TG(18:1(11Z)/16:0/22:5(7Z,10Z,13Z,16Z,19Z)); TG(18:1(11Z)/16:0/22:6(4Z,7Z,10Z,13Z,16Z,19Z)); TG(18:1(11Z)/16:0/O-18:0); TG(18:1(11Z)/18:0/20:1(11Z)); TG(18:1(11Z)/18:0/20:3(5Z,8Z,11Z)); TG(18:1(11Z)/18:0/22:1(13Z)); TG(18:1(11Z)/18:0/24:1(15Z)); TG(18:1(11Z)/18:0/18:3(6Z,9Z,12Z)); TG(18:1(11Z)/18:0/20:2n6); TG(18:1(11Z)/18:0/20:3n6); TG(18:1(11Z)/18:0/20:4(5Z,8Z,11Z,14Z)); TG(18:1(11Z)/18:0/22:2(13Z,16Z)); TG(18:1(11Z)/18:0/22:4(7Z,10Z,13Z,16Z)); TG(18:1(11Z)/18:0/22:5(4Z,7Z,10Z,13Z,16Z)); TG(18:1(11Z)/18:0/18:3(9Z,12Z,15Z)); TG(18:1(11Z)/18:0/18:4(6Z,9Z,12Z,15Z)); TG(18:1(11Z)/18:0/20:4(8Z,11Z,14Z,17Z)); TG(18:1(11Z)/18:0/20:5(5Z,8Z,11Z,14Z,17Z)); TG(18:1(11Z)/18:0/22:5(7Z,10Z,13Z,16Z,19Z)); TG(18:1(11Z)/18:0/22:6(4Z,7Z,10Z,13Z,16Z,19Z)); TG(18:1(11Z)/18:0/O-18:0); TG(18:1(11Z)/20:0/18:1(11Z)); TG(18:1(11Z)/20:0/18:1(9Z)); TG(18:1(11Z)/20:0/20:1(11Z)); TG(18:1(11Z)/20:0/20:3(5Z,8Z,11Z)); TG(18:1(11Z)/20:0/22:1(13Z)); TG(18:1(11Z)/20:0/24:1(15Z)); TG(18:1(11Z)/20:0/18:2(9Z,12Z)); TG(18:1(11Z)/20:0/18:3(6Z,9Z,12Z)); TG(18:1(11Z)/20:0/20:2n6); TG(18:1(11Z)/20:0/20:3n6); TG(18:1(11Z)/20:0/20:4(5Z,8Z,11Z,14Z)); TG(18:1(11Z)/20:0/22:2(13Z,16Z)); TG(18:1(11Z)/20:0/22:4(7Z,10Z,13Z,16Z)); TG(18:1(11Z)/20:0/22:5(4Z,7Z,10Z,13Z,16Z)); TG(18:1(11Z)/20:0/18:3(9Z,12Z,15Z)); TG(18:1(11Z)/20:0/18:4(6Z,9Z,12Z,15Z)); TG(18:1(11Z)/20:0/20:4(8Z,11Z,14Z,17Z)); TG(18:1(11Z)/20:0/20:5(5Z,8Z,11Z,14Z,17Z)); TG(18:1(11Z)/20:0/22:5(7Z,10Z,13Z,16Z,19Z)); TG(18:1(11Z)/20:0/22:6(4Z,7Z,10Z,13Z,16Z,19Z)); TG(18:1(11Z)/20:0/O-18:0); TG(18:1(11Z)/22:0/18:1(11Z)); TG(18:1(11Z)/22:0/18:1(9Z)); TG(18:1(11Z)/22:0/20:1(11Z)); TG(18:1(11Z)/22:0/20:3(5Z,8Z,11Z)); TG(18:1(11Z)/22:0/22:1(13Z)); TG(18:1(11Z)/22:0/24:1(15Z)); TG(18:1(11Z)/22:0/18:2(9Z,12Z)); TG(18:1(11Z)/22:0/18:3(6Z,9Z,12Z)); TG(18:1(11Z)/22:0/20:2n6); TG(18:1(11Z)/22:0/20:3n6); TG(18:1(11Z)/22:0/20:4(5Z,8Z,11Z,14Z)); TG(18:1(11Z)/22:0/22:2(13Z,16Z)); TG(18:1(11Z)/22:0/22:4(7Z,10Z,13Z,16Z)); TG(18:1(11Z)/22:0/22:5(4Z,7Z,10Z,13Z,16Z)); TG(18:1(11Z)/22:0/18:3(9Z,12Z,15Z)); TG(18:1(11Z)/22:0/18:4(6Z,9Z,12Z,15Z)); TG(18:1(11Z)/22:0/20:4(8Z,11Z,14Z,17Z)); TG(18:1(11Z)/22:0/20:5(5Z,8Z,11Z,14Z,17Z)); TG(18:1(11Z)/22:0/22:5(7Z,10Z,13Z,16Z,19Z)); TG(18:1(11Z)/22:0/22:6(4Z,7Z,10Z,13Z,16Z,19Z)); TG(18:1(11Z)/22:0/O-18:0); TG(18:1(11Z)/24:0/18:1(11Z)); TG(18:1(11Z)/24:0/18:1(9Z)); TG(18:1(11Z)/24:0/20:1(11Z)); TG(18:1(11Z)/24:0/20:3(5Z,8Z,11Z)); TG(18:1(11Z)/24:0/22:1(13Z)); TG(18:1(11Z)/24:0/24:1(15Z)); TG(18:1(11Z)/24:0/18:2(9Z,12Z)); TG(18:1(11Z)/24:0/18:3(6Z,9Z,12Z)); TG(18:1(11Z)/24:0/20:2n6); TG(18:1(11Z)/24:0/20:3n6); TG(18:1(11Z)/24:0/20:4(5Z,8Z,11Z,14Z)); TG(18:1(11Z)/24:0/22:2(13Z,16Z)); TG(18:1(11Z)/24:0/22:4(7Z,10Z,13Z,16Z)); TG(18:1(11Z)/24:0/22:5(4Z,7Z,10Z,13Z,16Z)); TG(18:1(11Z)/24:0/18:3(9Z,12Z,15Z)); TG(18:1(11Z)/24:0/18:4(6Z,9Z,12Z,15Z)); TG(18:1(11Z)/24:0/20:4(8Z,11Z,14Z,17Z)); TG(18:1(11Z)/24:0/20:5(5Z,8Z,11Z,14Z,17Z)); TG(18:1(11Z)/24:0/22:5(7Z,10Z,13Z,16Z,19Z)); TG(18:1(11Z)/24:0/22:6(4Z,7Z,10Z,13Z,16Z,19Z)); TG(18:1(11Z)/24:0/O-18:0); TG(18:1(11Z)/14:1(9Z)/18:1(11Z)); TG(18:1(11Z)/14:1(9Z)/18:1(9Z)); TG(18:1(11Z)/14:1(9Z)/20:1(11Z)); TG(18:1(11Z)/14:1(9Z)/20:3(5Z,8Z,11Z)); TG(18:1(11Z)/14:1(9Z)/22:1(13Z)); TG(18:1(11Z)/14:1(9Z)/24:1(15Z)); TG(18:1(11Z)/14:1(9Z)/18:2(9Z,12Z)); TG(18:1(11Z)/14:1(9Z)/18:3(6Z,9Z,12Z)); TG(18:1(11Z)/14:1(9Z)/20:2n6); TG(18:1(11Z)/14:1(9Z)/20:3n6); TG(18:1(11Z)/14:1(9Z)/20:4(5Z,8Z,11Z,14Z)); TG(18:1(11Z)/14:1(9Z)/22:2(13Z,16Z)); TG(18:1(11Z)/14:1(9Z)/22:4(7Z,10Z,13Z,16Z)); TG(18:1(11Z)/14:1(9Z)/22:5(4Z,7Z,10Z,13Z,16Z)); TG(18:1(11Z)/14:1(9Z)/18:3(9Z,12Z,15Z)); TG(18:1(11Z)/14:1(9Z)/18:4(6Z,9Z,12Z,15Z)); TG(18:1(11Z)/14:1(9Z)/20:4(8Z,11Z,14Z,17Z)); TG(18:1(11Z)/14:1(9Z)/20:5(5Z,8Z,11Z,14Z,17Z)); TG(18:1(11Z)/14:1(9Z)/22:5(7Z,10Z,13Z,16Z,19Z)); TG(18:1(11Z)/14:1(9Z)/22:6(4Z,7Z,10Z,13Z,16Z,19Z)); TG(18:1(11Z)/14:1(9Z)/O-18:0); TG(18:1(11Z)/16:1(9Z)/20:1(11Z)); TG(18:1(11Z)/16:1(9Z)/20:3(5Z,8Z,11Z)); TG(18:1(11Z)/16:1(9Z)/22:1(13Z)); TG(18:1(11Z)/16:1(9Z)/24:1(15Z)); TG(18:1(11Z)/16:1(9Z)/18:3(6Z,9Z,12Z)); TG(18:1(11Z)/16:1(9Z)/20:2n6); TG(18:1(11Z)/16:1(9Z)/20:3n6); TG(18:1(11Z)/16:1(9Z)/20:4(5Z,8Z,11Z,14Z)); TG(18:1(11Z)/16:1(9Z)/22:2(13Z,16Z)); TG(18:1(11Z)/16:1(9Z)/22:4(7Z,10Z,13Z,16Z)); TG(18:1(11Z)/16:1(9Z)/22:5(4Z,7Z,10Z,13Z,16Z)); TG(18:1(11Z)/16:1(9Z)/18:3(9Z,12Z,15Z)); TG(18:1(11Z)/16:1(9Z)/18:4(6Z,9Z,12Z,15Z)); TG(18:1(11Z)/16:1(9Z)/20:4(8Z,11Z,14Z,17Z)); TG(18:1(11Z)/16:1(9Z)/20:5(5Z,8Z,11Z,14Z,17Z)); TG(18:1(11Z)/16:1(9Z)/22:5(7Z,10Z,13Z,16Z,19Z)); TG(18:1(11Z)/16:1(9Z)/22:6(4Z,7Z,10Z,13Z,16Z,19Z)); TG(18:1(11Z)/16:1(9Z)/O-18:0); TG(18:1(11Z)/18:1(11Z)/18:1(11Z)); TG(18:1(11Z)/18:1(11Z)/18:1(9Z)); TG(18:1(11Z)/18:1(11Z)/20:1(11Z)); TG(18:1(11Z)/18:1(11Z)/20:3(5Z,8Z,11Z)); TG(18:1(11Z)/18:1(11Z)/22:1(13Z)); TG(18:1(11Z)/18:1(11Z)/24:1(15Z)); TG(18:1(11Z)/18:1(11Z)/18:2(9Z,12Z)); TG(18:1(11Z)/18:1(11Z)/18:3(6Z,9Z,12Z)); TG(18:1(11Z)/18:1(11Z)/20:2n6); TG(18:1(11Z)/18:1(11Z)/20:3n6); TG(18:1(11Z)/18:1(11Z)/20:4(5Z,8Z,11Z,14Z)); TG(18:1(11Z)/18:1(11Z)/22:2(13Z,16Z)); TG(18:1(11Z)/18:1(11Z)/22:4(7Z,10Z,13Z,16Z)); TG(18:1(11Z)/18:1(11Z)/22:5(4Z,7Z,10Z,13Z,16Z)); TG(18:1(11Z)/18:1(11Z)/18:3(9Z,12Z,15Z)); TG(18:1(11Z)/18:1(11Z)/18:4(6Z,9Z,12Z,15Z)); TG(18:1(11Z)/18:1(11Z)/20:4(8Z,11Z,14Z,17Z)); TG(18:1(11Z)/18:1(11Z)/20:5(5Z,8Z,11Z,14Z,17Z)); TG(18:1(11Z)/18:1(11Z)/22:5(7Z,10Z,13Z,16Z,19Z)); TG(18:1(11Z)/18:1(11Z)/22:6(4Z,7Z,10Z,13Z,16Z,19Z)); TG(18:1(11Z)/18:1(11Z)/O-18:0); TG(18:1(11Z)/18:1(9Z)/18:1(11Z)); TG(18:1(11Z)/18:1(9Z)/18:1(9Z)); TG(18:1(11Z)/18:1(9Z)/20:1(11Z)); TG(18:1(11Z)/18:1(9Z)/20:3(5Z,8Z,11Z)); TG(18:1(11Z)/18:1(9Z)/22:1(13Z)); TG(18:1(11Z)/18:1(9Z)/24:1(15Z)); TG(18:1(11Z)/18:1(9Z)/18:2(9Z,12Z)); TG(18:1(11Z)/18:1(9Z)/18:3(6Z,9Z,12Z)); TG(18:1(11Z)/18:1(9Z)/20:2n6); TG(18:1(11Z)/18:1(9Z)/20:3n6); TG(18:1(11Z)/18:1(9Z)/20:4(5Z,8Z,11Z,14Z)); TG(18:1(11Z)/18:1(9Z)/22:2(13Z,16Z)); TG(18:1(11Z)/18:1(9Z)/22:4(7Z,10Z,13Z,16Z)); TG(18:1(11Z)/18:1(9Z)/22:5(4Z,7Z,10Z,13Z,16Z)); TG(18:1(11Z)/18:1(9Z)/18:3(9Z,12Z,15Z)); TG(18:1(11Z)/18:1(9Z)/18:4(6Z,9Z,12Z,15Z)); TG(18:1(11Z)/18:1(9Z)/20:4(8Z,11Z,14Z,17Z)); TG(18:1(11Z)/18:1(9Z)/20:5(5Z,8Z,11Z,14Z,17Z)); TG(18:1(11Z)/18:1(9Z)/22:5(7Z,10Z,13Z,16Z,19Z)); TG(18:1(11Z)/18:1(9Z)/22:6(4Z,7Z,10Z,13Z,16Z,19Z)); TG(18:1(11Z)/18:1(9Z)/O-18:0); TG(18:1(11Z)/20:1(11Z)/18:1(11Z)); TG(18:1(11Z)/20:1(11Z)/18:1(9Z)); TG(18:1(11Z)/20:1(11Z)/20:1(11Z)); TG(18:1(11Z)/20:1(11Z)/20:3(5Z,8Z,11Z)); TG(18:1(11Z)/20:1(11Z)/22:1(13Z)); TG(18:1(11Z)/20:1(11Z)/24:1(15Z)); TG(18:1(11Z)/20:1(11Z)/18:2(9Z,12Z)); TG(18:1(11Z)/20:1(11Z)/18:3(6Z,9Z,12Z)); TG(18:1(11Z)/20:1(11Z)/20:2n6); TG(18:1(11Z)/20:1(11Z)/20:3n6); TG(18:1(11Z)/20:1(11Z)/20:4(5Z,8Z,11Z,14Z)); TG(18:1(11Z)/20:1(11Z)/22:2(13Z,16Z)); TG(18:1(11Z)/20:1(11Z)/22:4(7Z,10Z,13Z,16Z)); TG(18:1(11Z)/20:1(11Z)/22:5(4Z,7Z,10Z,13Z,16Z)); TG(18:1(11Z)/20:1(11Z)/18:3(9Z,12Z,15Z)); TG(18:1(11Z)/20:1(11Z)/18:4(6Z,9Z,12Z,15Z)); TG(18:1(11Z)/20:1(11Z)/20:4(8Z,11Z,14Z,17Z)); TG(18:1(11Z)/20:1(11Z)/20:5(5Z,8Z,11Z,14Z,17Z)); TG(18:1(11Z)/20:1(11Z)/22:5(7Z,10Z,13Z,16Z,19Z)); TG(18:1(11Z)/20:1(11Z)/22:6(4Z,7Z,10Z,13Z,16Z,19Z)); TG(18:1(11Z)/20:1(11Z)/O-18:0); TG(18:1(11Z)/20:3(5Z,8Z,11Z)/18:1(11Z)); TG(18:1(11Z)/20:3(5Z,8Z,11Z)/18:1(9Z)); TG(18:1(11Z)/20:3(5Z,8Z,11Z)/20:1(11Z)); TG(18:1(11Z)/20:3(5Z,8Z,11Z)/20:3(5Z,8Z,11Z)); TG(18:1(11Z)/20:3(5Z,8Z,11Z)/22:1(13Z)); TG(18:1(11Z)/20:3(5Z,8Z,11Z)/24:1(15Z)); TG(18:1(11Z)/20:3(5Z,8Z,11Z)/18:2(9Z,12Z)); TG(18:1(11Z)/20:3(5Z,8Z,11Z)/18:3(6Z,9Z,12Z)); TG(18:1(11Z)/20:3(5Z,8Z,11Z)/20:2n6); TG(18:1(11Z)/20:3(5Z,8Z,11Z)/20:3n6); TG(18:1(11Z)/20:3(5Z,8Z,11Z)/20:4(5Z,8Z,11Z,14Z)); TG(18:1(11Z)/20:3(5Z,8Z,11Z)/22:2(13Z,16Z)); TG(18:1(11Z)/20:3(5Z,8Z,11Z)/22:4(7Z,10Z,13Z,16Z)); TG(18:1(11Z)/20:3(5Z,8Z,11Z)/22:5(4Z,7Z,10Z,13Z,16Z)); TG(18:1(11Z)/20:3(5Z,8Z,11Z)/18:3(9Z,12Z,15Z)); TG(18:1(11Z)/20:3(5Z,8Z,11Z)/18:4(6Z,9Z,12Z,15Z)); TG(18:1(11Z)/20:3(5Z,8Z,11Z)/20:4(8Z,11Z,14Z,17Z)); TG(18:1(11Z)/20:3(5Z,8Z,11Z)/20:5(5Z,8Z,11Z,14Z,17Z)); TG(18:1(11Z)/20:3(5Z,8Z,11Z)/22:5(7Z,10Z,13Z,16Z,19Z)); TG(18:1(11Z)/20:3(5Z,8Z,11Z)/22:6(4Z,7Z,10Z,13Z,16Z,19Z)); TG(18:1(11Z)/20:3(5Z,8Z,11Z)/O-18:0); TG(18:1(11Z)/22:1(13Z)/18:1(11Z)); TG(18:1(11Z)/22:1(13Z)/18:1(9Z)); TG(18:1(11Z)/22:1(13Z)/20:1(11Z)); TG(18:1(11Z)/22:1(13Z)/20:3(5Z,8Z,11Z)); TG(18:1(11Z)/22:1(13Z)/22:1(13Z)); TG(18:1(11Z)/22:1(13Z)/24:1(15Z)); TG(18:1(11Z)/22:1(13Z)/18:2(9Z,12Z)); TG(18:1(11Z)/22:1(13Z)/18:3(6Z,9Z,12Z)); TG(18:1(11Z)/22:1(13Z)/20:2n6); TG(18:1(11Z)/22:1(13Z)/20:3n6); TG(18:1(11Z)/22:1(13Z)/20:4(5Z,8Z,11Z,14Z)); TG(18:1(11Z)/22:1(13Z)/22:2(13Z,16Z)); TG(18:1(11Z)/22:1(13Z)/22:4(7Z,10Z,13Z,16Z)); TG(18:1(11Z)/22:1(13Z)/22:5(4Z,7Z,10Z,13Z,16Z)); TG(18:1(11Z)/22:1(13Z)/18:3(9Z,12Z,15Z)); TG(18:1(11Z)/22:1(13Z)/18:4(6Z,9Z,12Z,15Z)); TG(18:1(11Z)/22:1(13Z)/20:4(8Z,11Z,14Z,17Z)); TG(18:1(11Z)/22:1(13Z)/20:5(5Z,8Z,11Z,14Z,17Z)); TG(18:1(11Z)/22:1(13Z)/22:5(7Z,10Z,13Z,16Z,19Z)); TG(18:1(11Z)/22:1(13Z)/22:6(4Z,7Z,10Z,13Z,16Z,19Z)); TG(18:1(11Z)/22:1(13Z)/O-18:0); TG(18:1(11Z)/24:1(15Z)/18:1(11Z)); TG(18:1(11Z)/24:1(15Z)/18:1(9Z)); TG(18:1(11Z)/24:1(15Z)/20:1(11Z)); TG(18:1(11Z)/24:1(15Z)/20:3(5Z,8Z,11Z)); TG(18:1(11Z)/24:1(15Z)/22:1(13Z)); TG(18:1(11Z)/24:1(15Z)/24:1(15Z)); TG(18:1(11Z)/24:1(15Z)/18:2(9Z,12Z)); TG(18:1(11Z)/24:1(15Z)/18:3(6Z,9Z,12Z)); TG(18:1(11Z)/24:1(15Z)/20:2n6); TG(18:1(11Z)/24:1(15Z)/20:3n6); TG(18:1(11Z)/24:1(15Z)/20:4(5Z,8Z,11Z,14Z)); TG(18:1(11Z)/24:1(15Z)/22:2(13Z,16Z)); TG(18:1(11Z)/24:1(15Z)/22:4(7Z,10Z,13Z,16Z)); TG(18:1(11Z)/24:1(15Z)/22:5(4Z,7Z,10Z,13Z,16Z)); TG(18:1(11Z)/24:1(15Z)/18:3(9Z,12Z,15Z)); TG(18:1(11Z)/24:1(15Z)/18:4(6Z,9Z,12Z,15Z)); TG(18:1(11Z)/24:1(15Z)/20:4(8Z,11Z,14Z,17Z)); TG(18:1(11Z)/24:1(15Z)/20:5(5Z,8Z,11Z,14Z,17Z)); TG(18:1(11Z)/24:1(15Z)/22:5(7Z,10Z,13Z,16Z,19Z)); TG(18:1(11Z)/24:1(15Z)/22:6(4Z,7Z,10Z,13Z,16Z,19Z)); TG(18:1(11Z)/24:1(15Z)/O-18:0); TG(18:1(11Z)/18:2(9Z,12Z)/18:1(11Z)); TG(18:1(11Z)/18:2(9Z,12Z)/18:1(9Z)); TG(18:1(11Z)/18:2(9Z,12Z)/20:1(11Z)); TG(18:1(11Z)/18:2(9Z,12Z)/20:3(5Z,8Z,11Z)); TG(18:1(11Z)/18:2(9Z,12Z)/22:1(13Z)); TG(18:1(11Z)/18:2(9Z,12Z)/24:1(15Z)); TG(18:1(11Z)/18:2(9Z,12Z)/18:2(9Z,12Z)); TG(18:1(11Z)/18:2(9Z,12Z)/18:3(6Z,9Z,12Z)); TG(18:1(11Z)/18:2(9Z,12Z)/20:2n6); TG(18:1(11Z)/18:2(9Z,12Z)/20:3n6); TG(18:1(11Z)/18:2(9Z,12Z)/20:4(5Z,8Z,11Z,14Z)); TG(18:1(11Z)/18:2(9Z,12Z)/22:2(13Z,16Z)); TG(18:1(11Z)/18:2(9Z,12Z)/22:4(7Z,10Z,13Z,16Z)); TG(18:1(11Z)/18:2(9Z,12Z)/22:5(4Z,7Z,10Z,13Z,16Z)); TG(18:1(11Z)/18:2(9Z,12Z)/18:3(9Z,12Z,15Z)); TG(18:1(11Z)/18:2(9Z,12Z)/18:4(6Z,9Z,12Z,15Z)); TG(18:1(11Z)/18:2(9Z,12Z)/20:4(8Z,11Z,14Z,17Z)); TG(18:1(11Z)/18:2(9Z,12Z)/20:5(5Z,8Z,11Z,14Z,17Z)); TG(18:1(11Z)/18:2(9Z,12Z)/22:5(7Z,10Z,13Z,16Z,19Z)); TG(18:1(11Z)/18:2(9Z,12Z)/22:6(4Z,7Z,10Z,13Z,16Z,19Z)); TG(18:1(11Z)/18:2(9Z,12Z)/O-18:0); TG(18:1(11Z)/18:3(6Z,9Z,12Z)/18:1(11Z)); TG(18:1(11Z)/18:3(6Z,9Z,12Z)/18:1(9Z)); TG(18:1(11Z)/18:3(6Z,9Z,12Z)/20:1(11Z)); TG(18:1(11Z)/18:3(6Z,9Z,12Z)/20:3(5Z,8Z,11Z)); TG(18:1(11Z)/18:3(6Z,9Z,12Z)/22:1(13Z)); TG(18:1(11Z)/18:3(6Z,9Z,12Z)/24:1(15Z)); TG(18:1(11Z)/18:3(6Z,9Z,12Z)/18:2(9Z,12Z)); TG(18:1(11Z)/18:3(6Z,9Z,12Z)/18:3(6Z,9Z,12Z)); TG(18:1(11Z)/18:3(6Z,9Z,12Z)/20:2n6); TG(18:1(11Z)/18:3(6Z,9Z,12Z)/20:3n6); TG(18:1(11Z)/18:3(6Z,9Z,12Z)/20:4(5Z,8Z,11Z,14Z)); TG(18:1(11Z)/18:3(6Z,9Z,12Z)/22:2(13Z,16Z)); TG(18:1(11Z)/18:3(6Z,9Z,12Z)/22:4(7Z,10Z,13Z,16Z)); TG(18:1(11Z)/18:3(6Z,9Z,12Z)/22:5(4Z,7Z,10Z,13Z,16Z)); TG(18:1(11Z)/18:3(6Z,9Z,12Z)/18:3(9Z,12Z,15Z)); TG(18:1(11Z)/18:3(6Z,9Z,12Z)/18:4(6Z,9Z,12Z,15Z)); TG(18:1(11Z)/18:3(6Z,9Z,12Z)/20:4(8Z,11Z,14Z,17Z)); TG(18:1(11Z)/18:3(6Z,9Z,12Z)/20:5(5Z,8Z,11Z,14Z,17Z)); TG(18:1(11Z)/18:3(6Z,9Z,12Z)/22:5(7Z,10Z,13Z,16Z,19Z)); TG(18:1(11Z)/18:3(6Z,9Z,12Z)/22:6(4Z,7Z,10Z,13Z,16Z,19Z)); TG(18:1(11Z)/18:3(6Z,9Z,12Z)/O-18:0); TG(18:1(11Z)/20:2n6/18:1(11Z)); TG(18:1(11Z)/20:2n6/18:1(9Z)); TG(18:1(11Z)/20:2n6/20:1(11Z)); TG(18:1(11Z)/20:2n6/20:3(5Z,8Z,11Z)); TG(18:1(11Z)/20:2n6/22:1(13Z)); TG(18:1(11Z)/20:2n6/24:1(15Z)); TG(18:1(11Z)/20:2n6/18:2(9Z,12Z)); TG(18:1(11Z)/20:2n6/18:3(6Z,9Z,12Z)); TG(18:1(11Z)/20:2n6/20:2n6); TG(18:1(11Z)/20:2n6/20:3n6); TG(18:1(11Z)/20:2n6/20:4(5Z,8Z,11Z,14Z)); TG(18:1(11Z)/20:2n6/22:2(13Z,16Z)); TG(18:1(11Z)/20:2n6/22:4(7Z,10Z,13Z,16Z)); TG(18:1(11Z)/20:2n6/22:5(4Z,7Z,10Z,13Z,16Z)); TG(18:1(11Z)/20:2n6/18:3(9Z,12Z,15Z)); TG(18:1(11Z)/20:2n6/18:4(6Z,9Z,12Z,15Z)); TG(18:1(11Z)/20:2n6/20:4(8Z,11Z,14Z,17Z)); TG(18:1(11Z)/20:2n6/20:5(5Z,8Z,11Z,14Z,17Z)); TG(18:1(11Z)/20:2n6/22:5(7Z,10Z,13Z,16Z,19Z)); TG(18:1(11Z)/20:2n6/22:6(4Z,7Z,10Z,13Z,16Z,19Z)); TG(18:1(11Z)/20:2n6/O-18:0); TG(18:1(11Z)/20:3n6/18:1(11Z)); TG(18:1(11Z)/20:3n6/18:1(9Z)); TG(18:1(11Z)/20:3n6/20:1(11Z)); TG(18:1(11Z)/20:3n6/20:3(5Z,8Z,11Z)); TG(18:1(11Z)/20:3n6/22:1(13Z)); TG(18:1(11Z)/20:3n6/24:1(15Z)); TG(18:1(11Z)/20:3n6/18:2(9Z,12Z)); TG(18:1(11Z)/20:3n6/18:3(6Z,9Z,12Z)); TG(18:1(11Z)/20:3n6/20:2n6); TG(18:1(11Z)/20:3n6/20:3n6); TG(18:1(11Z)/20:3n6/20:4(5Z,8Z,11Z,14Z)); TG(18:1(11Z)/20:3n6/22:2(13Z,16Z)); TG(18:1(11Z)/20:3n6/22:4(7Z,10Z,13Z,16Z)); TG(18:1(11Z)/20:3n6/22:5(4Z,7Z,10Z,13Z,16Z)); TG(18:1(11Z)/20:3n6/18:3(9Z,12Z,15Z)); TG(18:1(11Z)/20:3n6/18:4(6Z,9Z,12Z,15Z)); TG(18:1(11Z)/20:3n6/20:4(8Z,11Z,14Z,17Z)); TG(18:1(11Z)/20:3n6/20:5(5Z,8Z,11Z,14Z,17Z)); TG(18:1(11Z)/20:3n6/22:5(7Z,10Z,13Z,16Z,19Z)); TG(18:1(11Z)/20:3n6/22:6(4Z,7Z,10Z,13Z,16Z,19Z)); TG(18:1(11Z)/20:3n6/O-18:0); TG(18:1(11Z)/20:4(5Z,8Z,11Z,14Z)/18:1(11Z)); TG(18:1(11Z)/20:4(5Z,8Z,11Z,14Z)/18:1(9Z)); TG(18:1(11Z)/20:4(5Z,8Z,11Z,14Z)/20:1(11Z)); TG(18:1(11Z)/20:4(5Z,8Z,11Z,14Z)/20:3(5Z,8Z,11Z)); TG(18:1(11Z)/20:4(5Z,8Z,11Z,14Z)/22:1(13Z)); TG(18:1(11Z)/20:4(5Z,8Z,11Z,14Z)/24:1(15Z)); TG(18:1(11Z)/20:4(5Z,8Z,11Z,14Z)/18:2(9Z,12Z)); TG(18:1(11Z)/20:4(5Z,8Z,11Z,14Z)/18:3(6Z,9Z,12Z)); TG(18:1(11Z)/20:4(5Z,8Z,11Z,14Z)/20:2n6); TG(18:1(11Z)/20:4(5Z,8Z,11Z,14Z)/20:3n6); TG(18:1(11Z)/20:4(5Z,8Z,11Z,14Z)/20:4(5Z,8Z,11Z,14Z)); TG(18:1(11Z)/20:4(5Z,8Z,11Z,14Z)/22:2(13Z,16Z)); TG(18:1(11Z)/20:4(5Z,8Z,11Z,14Z)/22:4(7Z,10Z,13Z,16Z)); TG(18:1(11Z)/20:4(5Z,8Z,11Z,14Z)/22:5(4Z,7Z,10Z,13Z,16Z)); TG(18:1(11Z)/20:4(5Z,8Z,11Z,14Z)/18:3(9Z,12Z,15Z)); TG(18:1(11Z)/20:4(5Z,8Z,11Z,14Z)/18:4(6Z,9Z,12Z,15Z)); TG(18:1(11Z)/20:4(5Z,8Z,11Z,14Z)/20:4(8Z,11Z,14Z,17Z)); TG(18:1(11Z)/20:4(5Z,8Z,11Z,14Z)/20:5(5Z,8Z,11Z,14Z,17Z))